Path2Models BMID000000141813: Fatty acid degradation
Organism: Lysinibacillus sphaericus (strain C3-41)
31 reactions and 31 genes.
The model assigns no subsystems; reactions are grouped by the KEGG pathway of their KEGG reaction, so a group may be only a fragment of its pathway. Arrows are two-way because the pipeline did not curate directions.

1. (S)-3-Hydroxybutanoyl-CoA hydro-lyase, EC 4.2.1.-, 4.2.1.116, 4.2.1.17, 4.2.1.55
   H2O + crotonoyl-CoA(4-) <=> (S)-3-hydroxybutanoyl-CoA(4-)  (intracellular)
   Genes: Bsph_4062 or MetaCyc_GJEL_961_MONOMER or MetaCyc_GJEL_1465_MONOMER

2. (S)-3-Hydroxybutanoyl-CoA:NAD+ oxidoreductase, EC 1.1.1.157, 1.1.1.211, 1.1.1.35
   H(+) + NADH(2-) + acetoacetyl-CoA(4-) <=> (S)-3-hydroxybutanoyl-CoA(4-) + NAD(+)  (intracellular)
   Genes: Bsph_0533 or Bsph_0516 or Bsph_0972

3. (S)-hydroxyhexanoyl-CoA:NAD+ oxidoreductase, EC 1.1.1.211, 1.1.1.35
   H(+) + NADH(2-) + 3-oxohexanoyl-CoA <=> (S)-3-hydroxyhexanoyl-CoA + NAD(+)  (intracellular)
   Genes: Bsph_0533

4. (S)-Hydroxyhexanoyl-CoA hydro-lyase, EC 4.2.1.-, 4.2.1.17, 4.2.1.74
   H2O + trans-hex-2-enoyl-CoA <=> (S)-3-hydroxyhexanoyl-CoA  (intracellular)
   Genes: Bsph_4062

5. (S)-hydroxyoctanoyl-CoA:NAD+ oxidoreductase, EC 1.1.1.211, 1.1.1.35
   H(+) + NADH(2-) + 3-oxooctanoyl-CoA <=> (S)-3-hydroxyoctanoyl-CoA + NAD(+)  (intracellular)
   Genes: Bsph_0533

6. (S)-Hydroxyoctanoyl-CoA hydro-lyase, EC 4.2.1.17, 4.2.1.74
   H2O + trans-oct-2-enoyl-CoA <=> (S)-3-hydroxyoctanoyl-CoA  (intracellular)
   Genes: Bsph_4062

7. (S)-hydroxydecanoyl-CoA:NAD+ oxidoreductase, EC 1.1.1.211, 1.1.1.35
   H(+) + NADH(2-) + 3-oxodecanoyl-CoA <=> (S)-3-hydroxydecanoyl-CoA + NAD(+)  (intracellular)
   Genes: Bsph_0533

8. (S)-Hydroxydecanoyl-CoA hydro-lyase, EC 4.2.1.17, 4.2.1.74
   H2O + trans-dec-2-enoyl-CoA <=> (S)-3-hydroxydecanoyl-CoA  (intracellular)
   Genes: Bsph_4062 or MetaCyc_GJEL_961_MONOMER or MetaCyc_GJEL_1465_MONOMER or MetaCyc_GJEL_419_MONOMER or MetaCyc_GJEL_2855_MONOMER

9. (S)-3-hydroxydodecanoyl-CoA:NAD+ oxidoreductase, EC 1.1.1.211, 1.1.1.35
   H(+) + NADH(2-) + 3-oxolauroyl-CoA <=> (S)-3-hydroxylauroyl-CoA + NAD(+)  (intracellular)
   Genes: Bsph_0533

10. (S)-3-Hydroxydodecanoyl-CoA hydro-lyase, EC 4.2.1.17, 4.2.1.74
   H2O + trans-dodec-2-enoyl-CoA(4-) <=> (S)-3-hydroxylauroyl-CoA  (intracellular)
   Genes: Bsph_4062

11. primary_alcohol:NAD+ oxidoreductase, EC 1.1.1.1, 1.1.1.71
   H(+) + NADH(2-) + aldehyde <=> NAD(+) + a primary alcohol  (intracellular)
   Genes: Bsph_4187 or MetaCyc_GJEL_1357_MONOMER or MetaCyc_GJEL_2827_MONOMER or MetaCyc_GJEL_3361_MONOMER

12. (S)-3-Hydroxytetradecanoyl-CoA:NAD+ oxidoreductase, EC 1.1.1.211, 1.1.1.35
   H(+) + NADH(2-) + 3-oxotetradecanoyl-CoA <=> (S)-3-hydroxytetradecanoyl-CoA + NAD(+)  (intracellular)
   Genes: Bsph_0533

13. (S)-3-Hydroxytetradecanoyl-CoA hydro-lyase, EC 4.2.1.17, 4.2.1.74
   H2O + trans-tetradec-2-enoyl-CoA <=> (S)-3-hydroxytetradecanoyl-CoA  (intracellular)
   Genes: Bsph_4062

14. Aldehyde:NAD+ oxidoreductase, EC 1.2.1.3, 1.2.1.5
   H2O + aldehyde + NAD(+) <=> 2 H(+) + NADH(2-) + fatty acid anion  (intracellular)
   Genes: Bsph_0114 or Bsph_0856 or Bsph_1280 or Bsph_1812 or Bsph_2215 or Bsph_4662 or MetaCyc_GJEL_128_MONOMER or MetaCyc_GJEL_902_MONOMER or MetaCyc_GJEL_1326_MONOMER or MetaCyc_GJEL_1851_MONOMER or MetaCyc_GJEL_4661_MONOMER

15. (S)-3-Hydroxyhexadecanoyl-CoA:NAD+ oxidoreductase, EC 1.1.1.211, 1.1.1.35
   H(+) + NADH(2-) + 3-oxopalmitoyl-CoA(4-) <=> NAD(+) + (S)-3-hydroxypalmitoyl-CoA  (intracellular)
   Genes: Bsph_0533

16. (S)-3-Hydroxyhexadecanoyl-CoA hydro-lyase, EC 4.2.1.17, 4.2.1.74
   H2O + (E)-hexadec-2-enoyl-CoA <=> (S)-3-hydroxypalmitoyl-CoA  (intracellular)
   Genes: Bsph_4062

17. Butanoyl-CoA:oxygen 2-oxidoreductase, EC 1.3.3.6, 1.3.8.1, 1.3.8.7, 1.3.99.-, 1.3.99.2, 1.3.99.3
   H(+) + crotonoyl-CoA(4-) + FADH2 <=> H(+) + butanoyl-CoA + FAD  (intracellular)
   Genes: Bsph_3232

18. butanoyl-CoA:acetyl-CoA C-butanoyltransferase, EC 2.3.1.155, 2.3.1.16, 2.3.1.9
   CoA + 3-oxohexanoyl-CoA <=> acetyl-CoA(4-) + butanoyl-CoA  (intracellular)
   Genes: Bsph_0971 or Bsph_1701 or Bsph_0534

19. Hexanoyl-CoA:acetyl-CoA C-acyltransferase, EC 2.3.1.155, 2.3.1.16, 2.3.1.9
   CoA + 3-oxooctanoyl-CoA <=> acetyl-CoA(4-) + hexanoyl-CoA  (intracellular)
   Genes: Bsph_0534

20. Octanoyl-CoA:acetyl-CoA C-acyltransferase, EC 2.3.1.155, 2.3.1.16, 2.3.1.9
   CoA + 3-oxodecanoyl-CoA <=> acetyl-CoA(4-) + octanoyl-CoA(4-)  (intracellular)
   Genes: Bsph_0534

21. Decanoyl-CoA:acetyl-CoA C-acyltransferase, EC 2.3.1.155, 2.3.1.16, 2.3.1.9
   CoA + 3-oxolauroyl-CoA <=> acetyl-CoA(4-) + decanoyl-CoA  (intracellular)
   Genes: Bsph_0534

22. Lauroyl-CoA:acetyl-CoA C-acyltransferase, EC 2.3.1.155, 2.3.1.16, 2.3.1.9
   CoA + 3-oxotetradecanoyl-CoA <=> acetyl-CoA(4-) + lauroyl-CoA(4-)  (intracellular)
   Genes: Bsph_0534

23. myristoyl-CoA:acetylCoA C-myristoyltransferase, EC 2.3.1.155, 2.3.1.16, 2.3.1.9
   CoA + 3-oxopalmitoyl-CoA(4-) <=> acetyl-CoA(4-) + myristoyl-CoA(4-)  (intracellular)
   Genes: Bsph_0534

24. Acetyl-CoA:acetyl-CoA C-acetyltransferase, EC 2.3.1.16, 2.3.1.9
   CoA + acetoacetyl-CoA(4-) <=> 2 acetyl-CoA(4-)  (intracellular)
   Genes: Bsph_0971 or Bsph_1701

25. Tetradecanoyl-CoA:(acceptor) 2,3-oxidoreductase, EC 1.3.3.6, 1.3.8.7, 1.3.8.8, 1.3.8.9, 1.3.99.-, 1.3.99.13, 1.3.99.3
   H(+) + myristoyl-CoA(4-) + FAD <=> H(+) + FADH2 + trans-tetradec-2-enoyl-CoA  (intracellular)
   Genes: Bsph_3232

26. Lauroyl-CoA:(acceptor) 2,3-oxidoreductase, EC 1.3.3.6, 1.3.8.7, 1.3.8.8, 1.3.99.-, 1.3.99.13, 1.3.99.3
   H(+) + lauroyl-CoA(4-) + FAD <=> H(+) + FADH2 + trans-dodec-2-enoyl-CoA(4-)  (intracellular)
   Genes: Bsph_3232

27. Decanoyl-CoA:(acceptor) 2,3-oxidoreductase, EC 1.3.3.6, 1.3.8.7, 1.3.8.8, 1.3.99.-, 1.3.99.13, 1.3.99.3
   H(+) + FADH2 + trans-dec-2-enoyl-CoA <=> H(+) + decanoyl-CoA + FAD  (intracellular)
   Genes: Bsph_3232

28. Octanoyl-CoA:oxygen 2-oxidoreductase, EC 1.3.3.6, 1.3.8.7, 1.3.8.8, 1.3.99.-, 1.3.99.13, 1.3.99.3
   H(+) + octanoyl-CoA(4-) + FAD <=> H(+) + FADH2 + trans-oct-2-enoyl-CoA  (intracellular)
   Genes: Bsph_3232

29. Hexanoyl-CoA:(acceptor) 2,3-oxidoreductase, EC 1.3.3.6, 1.3.8.1, 1.3.8.7, 1.3.8.8, 1.3.99.-, 1.3.99.13, 1.3.99.2, 1.3.99.3
   H(+) + FADH2 + trans-hex-2-enoyl-CoA <=> H(+) + hexanoyl-CoA + FAD  (intracellular)
   Genes: Bsph_3232

30. Palmitoyl-CoA:oxygen 2-oxidoreductase, EC 1.3.3.6, 1.3.8.7, 1.3.8.8, 1.3.8.9, 1.3.99.-, 1.3.99.13, 1.3.99.3
   H(+) + palmitoyl-CoA + FAD <=> H(+) + FADH2 + (E)-hexadec-2-enoyl-CoA  (intracellular)
   Genes: Bsph_3232

31. Palmitate:CoA ligase (AMP-forming), EC 6.2.1.12, 6.2.1.3
   diphosphate(3-) + AMP + palmitoyl-CoA <=> palmitate + CoA + ATP  (intracellular)
   Genes: Bsph_0428 or Bsph_4064 or MetaCyc_GJEL_946_MONOMER or MetaCyc_GJEL_2966_MONOMER